AGORA2 Pseudomonas putida HB3267: Pentose and glucuronate interconversions
Organism: Pseudomonas putida HB3267
3 reactions and 5 genes.
Reactions are grouped by the subsystem they have in other AGORA2 strains.

reaction | equation | compartment | EC | gene rule | PMID
2,5-dioxopentanoate:NADP+ 5-oxidoreductase | 2,5-Dioxopentanoate + H2O + NADP+ <=> 2-Oxoglutarate + 2 H+ + NADPH | cytoplasm | 1.2.1.3, 1.2.1.26 | B479_RS10840 or B479_RS19830 or B479_RS15490 | -
arabinose-5-phosphate isomerase | D-ribulose 5-phosphate(2-) <=> D-Arabinose 5-phosphate | cytoplasm | 5.3.1.13 | B479_RS05165 | -
L-ribulose-5-phosphate 3-epimerase | L-Ribulose 5-phosphate <=> L-Xylulose 5-phosphate | cytoplasm | - | 1215088.3.506_38.peg | -